Lipopolysaccharide biosynthesis - Hydrogenophaga sp. PAMC20947
KEGG pathway hyc00540
Organism: Hydrogenophaga sp. PAMC20947 (Prokaryotes > Bacteria > Betaproteobacteria > Hydrogenophaga)
The steps and any description are KEGG's general ones. This genome's genes are matched to them by orthology.
Class: Metabolism > Glycan biosynthesis and metabolism

Lipopolysaccharide (LPS) is the major component of the outer membrane of Gram-negative bacteria consisting of three domains: a hydrophobic anchor called lipid A, a non-repeating core oligosaccharide (OS) and a repetitive glycan polymer called O-antigen or O-polysaccharide (O-PS). The enzymes for the biosynthesis of lipid A are well conserved among Gram-negative bacterial species. The core OS connecting lipid A with O-antigen is divided into inner and outer parts. Five core types, K-12 and R1-R4, are identified in Escherichia coli, with the common inner part composed of Kdo (ketodeoxyoctulosonic acid) and Hep (heptose) residues and the outer part made of various sugar residues. O-antigen is the most variable part used for serotyping of pathogenic Escherichia coli, where about 170 types are known. All three domains are involved in toxicity, pathogenicity, antimicrobial resistance and other activities.

KDO2-lipid A biosynthesis, Raetz pathway, LpxL-LpxM type (module M00060, partly present):
1. UDP-N-acetyl-alpha-D-glucosamine => UDP-3-O-(3-hydroxytetradecanoyl)-N-acetylglucosamine. (3R)-3-Hydroxytetradecanoyl-[acyl-carrier protein] + UDP-N-acetyl-alpha-D-glucosamine <=> Acyl-carrier protein + UDP-3-O-(3-hydroxytetradecanoyl)-N-acetylglucosamine (R04567, EC 2.3.1.129). Catalysed by UDP-N-acetylglucosamine acyltransferase: lpxA (E5678_03745).
2. UDP-3-O-(3-hydroxytetradecanoyl)-N-acetylglucosamine => UDP-3-O-(3-hydroxytetradecanoyl)-D-glucosamine. UDP-3-O-(3-hydroxytetradecanoyl)-N-acetylglucosamine + H2O <=> UDP-3-O-(3-hydroxytetradecanoyl)-D-glucosamine + Acetate (R04587, EC 3.5.1.108). Catalysed by UDP-3-O-[3-hydroxymyristoyl] N-acetylglucosamine deacetylase: E5678_20485.
3. UDP-3-O-(3-hydroxytetradecanoyl)-D-glucosamine => UDP-2,3-bis(3-hydroxytetradecanoyl)glucosamine. UDP-3-O-(3-hydroxytetradecanoyl)-D-glucosamine + (3R)-3-Hydroxytetradecanoyl-[acyl-carrier protein] <=> UDP-2,3-bis(3-hydroxytetradecanoyl)glucosamine + Acyl-carrier protein (R04550, EC 2.3.1.191). Catalysed by UDP-3-O-[3-hydroxymyristoyl] glucosamine N-acyltransferase: lpxD (E5678_03735).
4. UDP-2,3-bis(3-hydroxytetradecanoyl)glucosamine => Lipid X. UDP-2,3-bis(3-hydroxytetradecanoyl)glucosamine + H2O <=> UMP + Lipid X (R04549, EC 3.6.1.54). Catalysed by UDP-2,3-diacylglucosamine hydrolase: E5678_02760.
5. UDP-2,3-bis(3-hydroxytetradecanoyl)glucosamine + Lipid X => Lipid A disaccharide. UDP-2,3-bis(3-hydroxytetradecanoyl)glucosamine + Lipid X <=> UDP + Lipid A disaccharide (R04606, EC 2.4.1.182). Catalysed by lipid-A-disaccharide synthase: lpxB (E5678_03750).
6. Lipid A disaccharide => 2,3,2'3'-Tetrakis(3-hydroxytetradecanoyl)-D-glucosaminyl-1,6-beta-D-glucosamine 1,4'-bisphosphate. ATP + Lipid A disaccharide <=> ADP + 2,3,2'3'-Tetrakis(3-hydroxytetradecanoyl)-D-glucosaminyl-1,6-beta-D-glucosamine 1,4'-bisphosphate (R04657, EC 2.7.1.130). Catalysed by tetraacyldisaccharide 4'-kinase: E5678_04355.
7. 2,3,2'3'-Tetrakis(3-hydroxytetradecanoyl)-D-glucosaminyl-1,6-beta-D-glucosamine 1,4'-bisphosphate => 3-Deoxy-D-manno-octulosonyl-lipid IV(A). 2,3,2'3'-Tetrakis(3-hydroxytetradecanoyl)-D-glucosaminyl-1,6-beta-D-glucosamine 1,4'-bisphosphate + CMP-3-deoxy-D-manno-octulosonate <=> 3-Deoxy-D-manno-octulosonyl-lipid IV(A) + CMP (R04658, EC 2.4.99.12). Catalysed by 3-deoxy-D-manno-octulosonic-acid transferase: E5678_10385.
8. 3-Deoxy-D-manno-octulosonyl-lipid IV(A) => KDO2-lipid IVA. 3-Deoxy-D-manno-octulosonyl-lipid IV(A) + CMP-3-deoxy-D-manno-octulosonate <=> KDO2-lipid IVA + CMP (R05074, EC 2.4.99.13). Catalysed by 3-deoxy-D-manno-octulosonic-acid transferase: E5678_10385.
9. KDO2-lipid IVA => Lauroyl-KDO2-lipid IV(A). Dodecanoyl-[acyl-carrier protein] + KDO2-lipid IVA <=> Lauroyl-KDO2-lipid IV(A) + Acyl-carrier protein (R05146, EC 2.3.1.241). Catalysed by Kdo2-lipid IVA lauroyltransferase/acyltransferase: E5678_12390.
10. Lauroyl-KDO2-lipid IV(A) => KDO2-lipid A. Reaction R05075. No gene is listed for this step.

Further reactions:
* Octadecanoyl-[acyl-carrier protein] + H. pylori KDO2-lipid IVA <=> Stearoyl-KDO2-lipid IVA + Acyl-carrier protein (R12193, EC 2.3.1.-). Catalysed by Kdo2-lipid IVA lauroyltransferase/acyltransferase: E5678_12390.
* 3-Deoxy-D-manno-octulosonyl-lipid IV(A) + CMP-3-deoxy-D-manno-octulosonate <=> Di[3-deoxy-D-manno-octulosonyl]-lipid IV(A) + CMP (R06285, EC 2.4.99.13). Catalysed by 3-deoxy-D-manno-octulosonic-acid transferase: E5678_10385.

Other genes on the map:
* E5678_12385: lipid
* E5678_18340: phosphoethanolamine--lipid
